Redox cofactors in Arabidopsis thaliana
Subsystem of Model Exported from COBRA Toolbox (emilpaulitz/PCM), a genome-scale metabolic model of Arabidopsis thaliana. It holds 3 reactions and 4 genes.

- Nicotinamide adenine dinucleotide - reduced + H+, proton + Plastoquinone-9 => Nicotinamide adenine dinucleotide + Plastoquinol-9 in the chloroplast. Alternative NAD(P)H-ubiquinone oxidoreductase C1 (EC 1.6.5.9), encoded by NDC1 [AT5G08740] or lcl_NC_003076.8_prot_NP_568205.6_1475.
- O2, oxygen + 2 Plastoquinol-9 => 2 H2O, water + 2 Plastoquinone-9 in the chloroplast. Alternative NAD(P)H-ubiquinone oxidoreductase C1 (EC 1.10.3.11), encoded by IM [AT4G22260] or lcl_NC_003075.7_prot_NP_567658.1_3914.
- Nicotinamide adenine dinucleotide phosphate - reduced + H+, proton + Plastoquinone-9 => Nicotinamide adenine dinucleotide phosphate + Plastoquinol-9 in the chloroplast. Alternative NAD(P)H-ubiquinone oxidoreductase C1 (EC 1.6.5.9), encoded by NDC1 [AT5G08740] or lcl_NC_003076.8_prot_NP_568205.6_1475.